Pathway: Metabolic pathways - Staphylococcus aureus subsp. aureus ST228/18412 (MRSA) (part 5 of 6)
KEGG pathway sauv01100
Organism: Staphylococcus aureus subsp. aureus ST228/18412 (MRSA) (Prokaryotes > Bacteria > Bacilli > Staphylococcus)
The steps and any description are KEGG's general ones. This genome's genes are matched to them by orthology.

Further reactions:
- GTP <=> Guanosine 3'-diphosphate 5'-triphosphate. ATP + GTP <=> AMP + Guanosine 3'-diphosphate 5'-triphosphate (R00429, EC 2.7.6.5). Catalysed by GTP diphosphokinase / guanosine-3',5'-bis(diphosphate) 3'-diphosphatase: relA (SAI7S6_1011880); GTP pyrophosphokinase: SAI7S6_1007080, SAI7S6_1018660.
- Guanosine 3',5'-bis(diphosphate) <=> GDP. Guanosine 3',5'-bis(diphosphate) + H2O <=> GDP + Diphosphate (R00336, EC 3.1.7.2). Catalysed by GTP diphosphokinase / guanosine-3',5'-bis(diphosphate) 3'-diphosphatase: relA.
- GDP <=> GTP. GTP + Pyruvate <=> GDP + Phosphoenolpyruvate (R00430, EC 2.7.1.40). Catalysed by pyruvate kinase: pyk.
- Guanine <=> GMP. GMP + Diphosphate <=> Guanine + 5-Phospho-alpha-D-ribose 1-diphosphate (R01229, EC 2.4.2.22, 2.4.2.8). Catalysed by hypoxanthine phosphoribosyltransferase: hpt (SAI7S6_1003770); xanthine phosphoribosyltransferase: xpt (SAI7S6_1002950).
- Xanthine <=> Xanthosine 5'-phosphate. Xanthosine 5'-phosphate + Diphosphate <=> Xanthine + 5-Phospho-alpha-D-ribose 1-diphosphate (R02142, EC 2.4.2.22, 2.4.2.8). Catalysed by hypoxanthine phosphoribosyltransferase: hpt; xanthine phosphoribosyltransferase: xpt.
- Xanthosine <=> Xanthine. Xanthosine + Orthophosphate <=> Xanthine + alpha-D-Ribose 1-phosphate (R02297, EC 2.4.2.1). Catalysed by purine-nucleoside phosphorylase: SAI7S6_1000910, deoD.
- dGTP <=> dGMP. dGTP + H2O <=> dGMP + Diphosphate (R01855, EC 3.6.1.-). Catalysed by XTP/dITP diphosphohydrolase: SAI7S6_1008210.
- Deoxyguanosine <=> dGMP. ATP + Deoxyguanosine <=> ADP + dGMP (R01967, EC 2.7.1.113). Catalysed by deoxyguanosine kinase: SAI7S6_1004270.
- Deoxyguanosine <=> Guanine. Deoxyguanosine + Orthophosphate <=> Guanine + 2-Deoxy-D-ribose 1-phosphate (R01969, EC 2.4.2.1). Catalysed by purine-nucleoside phosphorylase: SAI7S6_1000910, deoD.
- GTP <=> dGTP. GTP + Formate <=> dGTP + CO2 + H2O (R11633, EC 1.1.98.6). Catalysed by ribonucleoside-triphosphate reductase (formate): nrdD (SAI7S6_1019550).
- Dihydrofolate <=> Folate. Dihydrofolate + NAD+ <=> Folate + NADH + H+ (R02235, EC 1.5.1.3). Catalysed by dihydrofolate reductase: folA.
- Folate <=> Tetrahydrofolate. Tetrahydrofolate + 2 NAD+ <=> Folate + 2 NADH + 2 H+ (R00937, EC 1.5.1.3). Catalysed by dihydrofolate reductase: folA.
- Folinic acid <=> 5,10-Methenyltetrahydrofolate. ATP + Folinic acid + H+ <=> ADP + Orthophosphate + 5,10-Methenyltetrahydrofolate (R02301, EC 6.3.3.2). Catalysed by 5-formyltetrahydrofolate cyclo-ligase: SAI7S6_1011260.
- Tetrahydrofolate <=> 10-Formyltetrahydrofolate. L-Methionyl-tRNA + 10-Formyltetrahydrofolate <=> Tetrahydrofolate + N-Formylmethionyl-tRNA (R03940, EC 2.1.2.9). Catalysed by methionyl-tRNA formyltransferase: fmt (SAI7S6_1008660).
- Tetrahydrofolate <=> 5,10-Methenyltetrahydrofolate. 5'-Phosphoribosylglycinamide + 5,10-Methenyltetrahydrofolate + H2O <=> 5'-Phosphoribosyl-N-formylglycinamide + Tetrahydrofolate (R04326, EC 2.1.2.2). Catalysed by phosphoribosylglycinamide formyltransferase 1: purN.
- Folate <=> Tetrahydrofolate. Tetrahydrofolate + 2 NADP+ <=> Folate + 2 NADPH + 2 H+ (R00940, EC 1.5.1.3). Catalysed by dihydrofolate reductase: folA.
- Dihydrofolate <=> Folate. Dihydrofolate + NADP+ <=> Folate + NADPH + H+ (R02236, EC 1.5.1.3). Catalysed by dihydrofolate reductase: folA.
- P1,P4-Bis(5'-adenosyl)tetraphosphate <=> ADP. P1,P4-Bis(5'-adenosyl)tetraphosphate + H2O <=> 2 ADP (R00125, EC 3.6.1.41). Catalysed by bis(5'-nucleosyl)-tetraphosphatase (symmetrical): SAI7S6_1011600.
- Adenosine <=> Adenine. Adenosine + Orthophosphate <=> Adenine + alpha-D-Ribose 1-phosphate (R01561, EC 2.4.2.1). Catalysed by purine-nucleoside phosphorylase: SAI7S6_1000910, deoD; purine-nucleoside/S-methyl-5'-thioadenosine phosphorylase / adenosine deaminase: SAI7S6_1008440.
- AMP <=> Adenine. AMP + Diphosphate <=> Adenine + 5-Phospho-alpha-D-ribose 1-diphosphate (R00190, EC 2.4.2.7). Catalysed by adenine phosphoribosyltransferase: apt (SAI7S6_1011890).
- dATP <=> dADP. dATP + Pyruvate <=> dADP + Phosphoenolpyruvate (R01138, EC 2.7.1.40). Catalysed by pyruvate kinase: pyk.
- dADP <=> dAMP. ATP + dAMP <=> ADP + dADP (R01547, EC 2.7.4.3). Catalysed by adenylate kinase: adk.
- Deoxyadenosine <=> Adenine. Deoxyadenosine + Orthophosphate <=> Adenine + 2-Deoxy-D-ribose 1-phosphate (R02557, EC 2.4.2.1). Catalysed by purine-nucleoside phosphorylase: SAI7S6_1000910, deoD.
- dAMP <=> Deoxyadenosine. ATP + Deoxyadenosine <=> ADP + dAMP (R02089, EC 2.7.1.76). Catalysed by deoxyadenosine/deoxycytidine kinase: SAI7S6_1004260.
- ATP <=> dATP. ATP + Formate <=> dATP + CO2 + H2O (R11634, EC 1.1.98.6). Catalysed by ribonucleoside-triphosphate reductase (formate): nrdD.
- Methanesulfonic acid <=> Sulfite. Methanesulfonic acid + Reduced FMN + Oxygen <=> FMN + Sulfite + H2O + Formaldehyde (R10206, EC 1.14.14.34, 1.14.14.5). Catalysed by FMN reductase: SAI7S6_1002600.
- 1-(5'-Phosphoribosyl)-5-amino-4-imidazolecarboxamide <=> 5-Amino-4-imidazolecarboxyamide. 1-(5'-Phosphoribosyl)-5-amino-4-imidazolecarboxamide + Diphosphate <=> 5-Amino-4-imidazolecarboxyamide + 5-Phospho-alpha-D-ribose 1-diphosphate (R04378, EC 2.4.2.7). Catalysed by adenine phosphoribosyltransferase: apt.
- Hypoxanthine <=> Deoxyinosine. Deoxyinosine + Orthophosphate <=> Hypoxanthine + 2-Deoxy-D-ribose 1-phosphate (R02748, EC 2.4.2.1). Catalysed by purine-nucleoside phosphorylase: SAI7S6_1000910, deoD.
- IMP <=> Hypoxanthine. IMP + Diphosphate <=> Hypoxanthine + 5-Phospho-alpha-D-ribose 1-diphosphate (R01132, EC 2.4.2.8). Catalysed by hypoxanthine phosphoribosyltransferase: hpt.
- IMP <=> GMP. IMP + Ammonia + NADP+ <=> GMP + NADPH + H+ (R01134, EC 1.7.1.7). Catalysed by GMP reductase: guaC (SAI7S6_1009610).
- Dimethylallyl diphosphate <=> tRNA containing 6-isopentenyladenosine. Dimethylallyl diphosphate + tRNA adenine <=> Diphosphate + tRNA containing 6-isopentenyladenosine (R01122, EC 2.5.1.75). Catalysed by tRNA dimethylallyltransferase: miaA (SAI7S6_1009390).
- 3-Methyl-2-oxobutanoic acid <=> [Dihydrolipoyllysine-residue (2-methylpropanoyl)transferase] S-(2-methylpropanoyl)dihydrolipoyllysine. 3-Methyl-2-oxobutanoic acid + Enzyme N6-(lipoyl)lysine <=> [Dihydrolipoyllysine-residue (2-methylpropanoyl)transferase] S-(2-methylpropanoyl)dihydrolipoyllysine + CO2 (R01701, EC 1.2.4.4). Catalysed by 2-oxoisovalerate dehydrogenase E1 component subunit alpha: bfmBAA; 2-oxoisovalerate dehydrogenase E1 component subunit beta: bfmBAB.
- 2-Oxobutanoate <=> Propanoyl-CoA. 2-Oxobutanoate + CoA <=> Propanoyl-CoA + Formate (R06987, EC 2.3.1.54). Catalysed by formate C-acetyltransferase: pflB.
- 2-Oxobutanoate <=> 2-(alpha-Hydroxypropyl)thiamine diphosphate. 2-Oxobutanoate + Thiamin diphosphate <=> 2-(alpha-Hydroxypropyl)thiamine diphosphate + CO2 (R10996, EC 1.2.4.4). Catalysed by 2-oxoisovalerate dehydrogenase E1 component subunit alpha: bfmBAA; 2-oxoisovalerate dehydrogenase E1 component subunit beta: bfmBAB.
- 2-(alpha-Hydroxypropyl)thiamine diphosphate <=> Enzyme N6-(S-propyldihydrolipoyl)lysine. 2-(alpha-Hydroxypropyl)thiamine diphosphate + Enzyme N6-(lipoyl)lysine <=> Enzyme N6-(S-propyldihydrolipoyl)lysine + Thiamin diphosphate (R10997, EC 1.2.4.4). Catalysed by 2-oxoisovalerate dehydrogenase E1 component subunit alpha: bfmBAA; 2-oxoisovalerate dehydrogenase E1 component subunit beta: bfmBAB.
- (S)-3-Methyl-2-oxopentanoic acid <=> [Dihydrolipoyllysine-residue (2-methylpropanoyl)transferase] S-(2-methylbutanoyl)dihydrolipoyllysine. (S)-3-Methyl-2-oxopentanoic acid + Enzyme N6-(lipoyl)lysine <=> [Dihydrolipoyllysine-residue (2-methylpropanoyl)transferase] S-(2-methylbutanoyl)dihydrolipoyllysine + CO2 (R04225, EC 1.2.4.4). Catalysed by 2-oxoisovalerate dehydrogenase E1 component subunit alpha: bfmBAA; 2-oxoisovalerate dehydrogenase E1 component subunit beta: bfmBAB.
- (S)-2-Methylbutanoyl-CoA <=> [Dihydrolipoyllysine-residue (2-methylpropanoyl)transferase] S-(2-methylbutanoyl)dihydrolipoyllysine. (S)-2-Methylbutanoyl-CoA + Enzyme N6-(dihydrolipoyl)lysine <=> CoA + [Dihydrolipoyllysine-residue (2-methylpropanoyl)transferase] S-(2-methylbutanoyl)dihydrolipoyllysine (R03174, EC 2.3.1.168). Catalysed by 2-oxoisovalerate dehydrogenase E2 component (dihydrolipoyl transacylase): bmfBB.
- D-Fructose <=> D-Fructose 6-phosphate. ATP + D-Fructose <=> ADP + D-Fructose 6-phosphate (R00760, EC 2.7.1.4). Catalysed by fructokinase: SAI7S6_1014980.
- D-Fructose 1-phosphate <=> Glycerone phosphate. D-Fructose 1-phosphate <=> Glycerone phosphate + D-Glyceraldehyde (R02568, EC 4.1.2.13). Catalysed by fructose-bisphosphate aldolase, class I: fda; fructose-bisphosphate aldolase, class II: fba.
- D-Fructose 1-phosphate <=> D-Fructose 1,6-bisphosphate. ATP + D-Fructose 1-phosphate <=> ADP + D-Fructose 1,6-bisphosphate (R13203, EC 2.7.1.56). Catalysed by 1-phosphofructokinase: fruB (SAI7S6_1005400).
- D-Mannose <=> D-Mannose 6-phosphate. Protein N(pi)-phospho-L-histidine + D-Mannose <=> Protein histidine + D-Mannose 6-phosphate (R02630, EC 2.7.1.191). Catalysed by mannose PTS system EIIBCA component: SAI7S6_1019780.
- D-Fructose <=> D-Fructose 1-phosphate. Protein N(pi)-phospho-L-histidine + D-Fructose <=> Protein histidine + D-Fructose 1-phosphate (R03232, EC 2.7.1.202). Catalysed by fructose PTS system EIIBC or EIIC component: fruA (SAI7S6_1005410).
- alpha-D-Glucose <=> beta-D-Glucose (R01602, EC 5.1.3.3). Catalysed by aldose 1-epimerase: SAI7S6_1017310.
- beta-D-Glucose <=> beta-D-Glucose 6-phosphate. ATP + beta-D-Glucose <=> ADP + beta-D-Glucose 6-phosphate (R01600, EC 2.7.1.2). Catalysed by glucokinase: glcK.
- alpha-D-Glucose 6-phosphate <=> alpha-D-Glucose. Protein N(pi)-phospho-L-histidine + D-Glucose <=> Protein histidine + alpha-D-Glucose 6-phosphate (R02738, EC 2.7.1.199). Catalysed by sugar PTS system EIIA component: crr (SAI7S6_1010290); maltose/glucose PTS system EIICB component: SAI7S6_1001850; glucose PTS system EIICBA or EIICB component: ptsG (SAI7S6_1001390), glcB (SAI7S6_1018900).
- Uracil <=> Pseudouridine 5'-phosphate. Uracil + D-Ribose 5-phosphate <=> Pseudouridine 5'-phosphate + H2O (R01055, EC 4.2.1.70). Catalysed by pseudouridylate synthase: psuG (SAI7S6_1002380).
- Cytidine <=> Cytosine. Cytidine + Orthophosphate <=> Cytosine + alpha-D-Ribose 1-phosphate (R02296, EC 2.4.2.2). Catalysed by pyrimidine-nucleoside phosphorylase: pdp.
- CMP <=> Cytidine. ATP + Cytidine <=> ADP + CMP (R00513, EC 2.7.1.48). Catalysed by uridine kinase: udk (SAI7S6_1011730).
- CMP <=> Cytidine. UTP + Cytidine <=> UDP + CMP (R00516). Catalysed by uridine kinase: udk.
- CMP <=> Cytidine. GTP + Cytidine <=> GDP + CMP (R00517, EC 2.7.1.48). Catalysed by uridine kinase: udk.
- CMP <=> Cytidine. dATP + Cytidine <=> dADP + CMP (R01548). Catalysed by uridine kinase: udk.
- CMP <=> Cytidine. dGTP + Cytidine <=> dGDP + CMP (R02091). Catalysed by uridine kinase: udk.
- CMP <=> Cytidine. dCTP + Cytidine <=> dCDP + CMP (R02371). Catalysed by uridine kinase: udk.
- CMP <=> Cytidine. dUTP + Cytidine <=> dUDP + CMP (R02372). Catalysed by uridine kinase: udk.
- CDP <=> CMP. ATP + CMP <=> ADP + CDP (R00512, EC 2.7.4.25). Catalysed by CMP/dCMP kinase: cmk (SAI7S6_1010700).
- dUDP <=> dUMP. ATP + dUMP <=> ADP + dUDP (R02098, EC 2.7.4.9). Catalysed by dTMP kinase: tmk.
- dUMP <=> dCMP. dCMP + H2O <=> dUMP + Ammonia (R01663, EC 3.5.4.12). Catalysed by dCMP deaminase: comEB (SAI7S6_1011570).
- dUTP <=> UTP. UTP + Formate <=> dUTP + CO2 + H2O (R11635, EC 1.1.98.6). Catalysed by ribonucleoside-triphosphate reductase (formate): nrdD.
- CTP <=> dCTP. CTP + Formate <=> dCTP + CO2 + H2O (R11636, EC 1.1.98.6). Catalysed by ribonucleoside-triphosphate reductase (formate): nrdD.
- D-Lysine <=> 6-Amino-2-oxohexanoate. D-Lysine + 2-Oxo acid <=> 6-Amino-2-oxohexanoate + D-Amino acid (R02851, EC 2.6.1.21). Catalysed by D-alanine transaminase: dat.
- L-Serine <=> Dehydroalanine. L-Serine <=> Dehydroalanine + H2O (R00590, EC 4.3.1.17). Catalysed by L-serine dehydratase: SAI7S6_1018850, SAI7S6_1018860.
- L-Serine <=> 5,10-Methylenetetrahydromethanopterin. L-Serine + 5,6,7,8-Tetrahydromethanopterin <=> 5,10-Methylenetetrahydromethanopterin + Glycine + H2O (R09099, EC 2.1.2.1). Catalysed by glycine hydroxymethyltransferase: glyA.
- Uroporphyrinogen I <=> Coproporphyrinogen I. Uroporphyrinogen I <=> Coproporphyrinogen I + 4 CO2 (R04972, EC 4.1.1.37). Catalysed by uroporphyrinogen decarboxylase: hemE.
- Heme <=> Heme O. Heme + H2O + trans,trans-Farnesyl diphosphate <=> Heme O + Diphosphate (R07411, EC 2.5.1.141). Catalysed by heme o synthase: ctaB (SAI7S6_1007950).
- Heme O <=> Heme A. Heme O + H2O + 2 Acceptor <=> Heme A + 2 Reduced acceptor (R07412, EC 1.17.99.9). Catalysed by heme a synthase: SAI7S6_1007940.
- Hydroxyproline <=> L-1-Pyrroline-3-hydroxy-5-carboxylate. Hydroxyproline + NAD+ <=> L-1-Pyrroline-3-hydroxy-5-carboxylate + NADH + H+ (R03291, EC 1.5.1.2). Catalysed by pyrroline-5-carboxylate reductase: proC.
- Hydroxyproline <=> L-1-Pyrroline-3-hydroxy-5-carboxylate. Hydroxyproline + NADP+ <=> L-1-Pyrroline-3-hydroxy-5-carboxylate + NADPH + H+ (R03293, EC 1.5.1.2). Catalysed by pyrroline-5-carboxylate reductase: proC.
- alpha-D-Ribose 1-phosphate <=> D-Ribose 5-phosphate (R01057, EC 5.4.2.2, 5.4.2.7). Catalysed by phosphoglucomutase: SAI7S6_1018550; phosphopentomutase: deoB (SAI7S6_1000940).
- UMP <=> Uracil. UMP + Diphosphate <=> Uracil + 5-Phospho-alpha-D-ribose 1-diphosphate (R00966, EC 2.4.2.9). Catalysed by uracil phosphoribosyltransferase: upp (SAI7S6_1015560); pyrimidine operon attenuation protein / uracil phosphoribosyltransferase: pyrR (SAI7S6_1008520).
- UMP <=> Uridine. UTP + Uridine <=> UDP + UMP (R00967). Catalysed by uridine kinase: udk.
- UMP <=> Uridine. GTP + Uridine <=> GDP + UMP (R00968, EC 2.7.1.48). Catalysed by uridine kinase: udk.
- UMP <=> Uridine. ITP + Uridine <=> IDP + UMP (R00970). Catalysed by uridine kinase: udk.
- UMP <=> Uridine. dGTP + Uridine <=> dGDP + UMP (R01880). Catalysed by uridine kinase: udk.
- UMP <=> Uridine. dTTP + Uridine <=> dTDP + UMP (R02097). Catalysed by uridine kinase: udk.
- UMP <=> Uridine. dCTP + Uridine <=> dCDP + UMP (R02327). Catalysed by uridine kinase: udk.
- UMP <=> Uridine. dUTP + Uridine <=> dUDP + UMP (R02332). Catalysed by uridine kinase: udk.
- Thiamin diphosphate <=> Thiamin monophosphate. Thiamin diphosphate + H2O <=> Thiamin monophosphate + Orthophosphate (R00615, EC 3.6.1.-). Catalysed by ribosome biogenesis GTPase / thiamine phosphate phosphatase: SAI7S6_1008710.
- Thiamin diphosphate <=> Thiamin triphosphate. Thiamin diphosphate + ADP <=> Thiamin triphosphate + AMP (R11319, EC 2.7.4.3). Catalysed by adenylate kinase: adk.
- 1-Phosphatidyl-D-myo-inositol <=> Inositol 1-phosphate. 1-Phosphatidyl-D-myo-inositol + H2O <=> Inositol 1-phosphate + 1,2-Diacyl-sn-glycerol (R03332, EC 4.6.1.13). Catalysed by 1-phosphatidylinositol phosphodiesterase: plc (SAI7S6_1000520).
- Inositol 1-phosphate <=> myo-Inositol. Inositol 1-phosphate + H2O <=> myo-Inositol + Orthophosphate (R01185, EC 3.1.3.25). Catalysed by myo-inositol-1(or 4)-monophosphatase: SAI7S6_1007890, SAI7S6_1017060.
- Links Menaquinol and Menaquinone. 2 Menaquinol + Oxygen + n H+ <=> 2 Menaquinone + 2 H2O + n H+ (R09492, EC 7.1.1.5). Catalysed by cytochrome aa3-600 menaquinol oxidase subunit II: qoxA (SAI7S6_1007520); cytochrome aa3-600 menaquinol oxidase subunit I: qoxB (SAI7S6_1007510); cytochrome aa3-600 menaquinol oxidase subunit III: qoxC (SAI7S6_1007500).
- 2-Polyprenyl-6-methoxy-1,4-benzoquinone <=> 2-Polyprenyl-3-methyl-6-methoxy-1,4-benzoquinone. 2-Polyprenyl-6-methoxy-1,4-benzoquinone + S-Adenosyl-L-methionine <=> 2-Polyprenyl-3-methyl-6-methoxy-1,4-benzoquinone + S-Adenosyl-L-homocysteine (R08774). Catalysed by demethylmenaquinone methyltransferase / 2-methoxy-6-polyprenyl-1,4-benzoquinol methylase: ubiE.
- Links Ubiquinol and Ubiquinone. 2 Ubiquinol + Oxygen + 4 H+ <=> 2 Ubiquinone + 2 H2O + 4 H+ (R11325, EC 7.1.1.7). Catalysed by cytochrome bd ubiquinol oxidase subunit I: SAI7S6_1007710; cytochrome bd ubiquinol oxidase subunit II: SAI7S6_1007720.
- L-Homocysteine <=> Hydrogen sulfide. L-Homocysteine + H2O <=> Hydrogen sulfide + Ammonia + 2-Oxobutanoate (R01283, EC 4.4.1.2). Catalysed by cystathionine gamma-lyase / homocysteine desulfhydrase: metB.
- UDP-N-acetylmuramoyl-L-alanyl-gamma-D-glutamyl-meso-2,6-diaminopimelate <=> UDP-N-acetylmuramoyl-L-alanyl-D-glutamyl-6-carboxy-L-lysyl-D-alanyl-D-alanine. ATP + UDP-N-acetylmuramoyl-L-alanyl-gamma-D-glutamyl-meso-2,6-diaminopimelate + D-Alanyl-D-alanine <=> ADP + Orthophosphate + UDP-N-acetylmuramoyl-L-alanyl-D-glutamyl-6-carboxy-L-lysyl-D-alanyl-D-alanine (R04617, EC 6.3.2.10). Catalysed by UDP-N-acetylmuramoyl-tripeptide--D-alanyl-D-alanine ligase: SAI7S6_1000420, murF (SAI7S6_1015350).
- UDP-N-acetylmuramoyl-L-alanyl-D-glutamyl-6-carboxy-L-lysyl-D-alanyl-D-alanine <=> Undecaprenyl-diphospho-N-acetylmuramoyl-L-alanyl-D-glutamyl-meso-2,6-diaminopimeloyl-D-alanyl-D-alanine. UDP-N-acetylmuramoyl-L-alanyl-D-glutamyl-6-carboxy-L-lysyl-D-alanyl-D-alanine + di-trans,poly-cis-Undecaprenyl phosphate <=> UMP + Undecaprenyl-diphospho-N-acetylmuramoyl-L-alanyl-D-glutamyl-meso-2,6-diaminopimeloyl-D-alanyl-D-alanine (R05630, EC 2.7.8.13). Catalysed by phospho-N-acetylmuramoyl-pentapeptide-transferase: mraY (SAI7S6_1008390).
- Undecaprenyl-diphospho-N-acetylmuramoyl-L-alanyl-D-glutamyl-meso-2,6-diaminopimeloyl-D-alanyl-D-alanine <=> Undecaprenyl-diphospho-N-acetylmuramoyl-(N-acetylglucosamine)-L-alanyl-D-glutamyl-meso-2,6-diaminopimeloyl-D-alanyl-D-alanine. Undecaprenyl-diphospho-N-acetylmuramoyl-L-alanyl-D-glutamyl-meso-2,6-diaminopimeloyl-D-alanyl-D-alanine + UDP-N-acetyl-alpha-D-glucosamine <=> Undecaprenyl-diphospho-N-acetylmuramoyl-(N-acetylglucosamine)-L-alanyl-D-glutamyl-meso-2,6-diaminopimeloyl-D-alanyl-D-alanine + UDP (R05032, EC 2.4.1.227). Catalysed by UDP-N-acetylglucosamine--N-acetylmuramyl-(pentapeptide) pyrophosphoryl-undecaprenol N-acetylglucosamine transferase: murG (SAI7S6_1010260).
- Sucrose <=> D-Glucose + D-Fructose. Sucrose + H2O <=> D-Fructose + D-Glucose (R00801, EC 3.2.1.20, 3.2.1.26). Catalysed by alpha-glucosidase: SAI7S6_1010970; beta-fructofuranosidase: scrB (SAI7S6_1014990).
- alpha,alpha'-Trehalose 6-phosphate <=> D-Glucose. H2O + alpha,alpha'-Trehalose 6-phosphate <=> D-Glucose + D-Glucose 6-phosphate (R00837, EC 3.2.1.93). Catalysed by trehalose-6-phosphate hydrolase: SAI7S6_1003490.
- D-Glucuronolactone <=> D-Glucarate. D-Glucuronolactone + NAD+ + 2 H2O <=> D-Glucarate + NADH + H+ (R02957, EC 1.2.1.3). Catalysed by aldehyde dehydrogenase (NAD+): SAI7S6_1001200, SAI7S6_1015640.
- O-Succinyl-L-homoserine <=> 2-Oxobutanoate. O-Succinyl-L-homoserine + H2O <=> 2-Oxobutanoate + Succinate + Ammonia (R00999, EC 2.5.1.48). Catalysed by cystathionine gamma-synthase: SAI7S6_1002770.
- O-Succinyl-L-homoserine <=> L-Homocysteine. O-Succinyl-L-homoserine + Hydrogen sulfide <=> L-Homocysteine + Succinate (R01288, EC 2.5.1.48). Catalysed by cystathionine gamma-synthase: SAI7S6_1002770.
- Indole-3-acetaldehyde <=> Indole-3-acetate. Indole-3-acetaldehyde + NAD+ + H2O <=> Indole-3-acetate + NADH + H+ (R02678, EC 1.2.1.3). Catalysed by aldehyde dehydrogenase (NAD+): SAI7S6_1001200, SAI7S6_1015640.
- 3-Hydroxyanthranilate <=> Cinnavalininate. 2 3-Hydroxyanthranilate + 4 Oxygen <=> Cinnavalininate + 2 Superoxide + 2 Hydrogen peroxide + 2 H+ (R02670, EC 1.11.1.6). Catalysed by catalase: katA (SAI7S6_1009600).
- Nicotinate D-ribonucleotide <=> Nicotinate. Nicotinate D-ribonucleotide + Diphosphate + ADP + Orthophosphate <=> Nicotinate + 5-Phospho-alpha-D-ribose 1-diphosphate + ATP + H2O + H+ (R01724, EC 6.3.4.21). Catalysed by nicotinate phosphoribosyltransferase: pncB (SAI7S6_1014520).
- Nicotinate D-ribonucleoside <=> Nicotinate. Nicotinate D-ribonucleoside + Orthophosphate <=> Nicotinate + alpha-D-Ribose 1-phosphate + H+ (R02295, EC 2.4.2.1). Catalysed by purine-nucleoside phosphorylase: SAI7S6_1000910, deoD.
- NAD+ <=> NADP+. ATP + NAD+ <=> ADP + NADP+ (R00104, EC 2.7.1.23). Catalysed by NAD+ kinase: ppnK (SAI7S6_1007090).
- NAD+ <=> Nicotinamide. NAD+ + Histone N6-acetyl-L-lysine + H2O <=> Nicotinamide + Histone-L-lysine + O-Acetyl-ADP-ribose + H+ (R10633, EC 2.3.1.286). Catalysed by NAD-dependent protein deacetylase/lipoamidase: cobB (SAI7S6_1016360).
- NAD+ <=> Nicotinamide. NAD+ + Protein N6-acetyl-L-lysine + H2O <=> Nicotinamide + Protein lysine + O-Acetyl-ADP-ribose + H+ (R10634, EC 2.3.1.286). Catalysed by NAD-dependent protein deacetylase/lipoamidase: cobB.
- dGDP <=> dGTP. dGTP + Pyruvate <=> dGDP + Phosphoenolpyruvate (R01858, EC 2.7.1.40). Catalysed by pyruvate kinase: pyk.
- dGDP <=> dGMP. ATP + dGMP <=> ADP + dGDP (R02090, EC 2.7.4.8). Catalysed by guanylate kinase: gmk.
- dCDP <=> dCMP. ATP + dCMP <=> ADP + dCDP (R01665, EC 2.7.4.25). Catalysed by CMP/dCMP kinase: cmk.
- Links Enzyme N6-(lipoyl)lysine + 4-Methyl-2-oxopentanoate and [Dihydrolipoyllysine-residue (2-methylpropanoyl)transferase] S-(3-methylbutanoyl)dihydrolipoyllysine. 4-Methyl-2-oxopentanoate + Enzyme N6-(lipoyl)lysine <=> [Dihydrolipoyllysine-residue (2-methylpropanoyl)transferase] S-(3-methylbutanoyl)dihydrolipoyllysine + CO2 (R01702, EC 1.2.4.4). Catalysed by 2-oxoisovalerate dehydrogenase E1 component subunit alpha: bfmBAA; 2-oxoisovalerate dehydrogenase E1 component subunit beta: bfmBAB.
- L-Alanine <=> Pyruvate. L-Alanine + NAD+ + H2O <=> Pyruvate + Ammonia + NADH + H+ (R00396, EC 1.4.1.1). Catalysed by alanine dehydrogenase: SAI7S6_1010410, SAI7S6_1012490.
- L-Alanine <=> D-Alanine (R00401, EC 5.1.1.1). Catalysed by alanine racemase: alr2 (SAI7S6_1010130), alr1 (SAI7S6_1015240).
- 2,3-Dihydroxytoluene <=> 2-Hydroxy-6-keto-2,4-heptadienoate. 2,3-Dihydroxytoluene + Oxygen <=> 2-Hydroxy-6-keto-2,4-heptadienoate (R04089, EC 1.13.11.2). Catalysed by catechol 2,3-dioxygenase: SAI7S6_1018770.
- Formate <=> CO2. Formate + NAD+ <=> H+ + CO2 + NADH (R00519, EC 1.17.1.9). Catalysed by formate dehydrogenase: SAI7S6_1001270; formate dehydrogenase major subunit: fdhF (SAI7S6_1017040).
- L-Citrulline <=> L-Arginine. L-Arginine + H2O <=> L-Citrulline + Ammonia (R00552, EC 3.5.3.6). Catalysed by arginine deiminase: arcA (SAI7S6_1019720).
- N(omega)-Hydroxyarginine <=> Nitric oxide. 2 N(omega)-Hydroxyarginine + Reduced flavodoxin + 2 Oxygen <=> 2 L-Citrulline + 2 Nitric oxide + Oxidized flavodoxin + 2 H2O (R11713, EC 1.14.14.47). Catalysed by nitric-oxide synthase, bacterial: nos (SAI7S6_1014530).
- D-Arginine <=> 5-Guanidino-2-oxopentanoate. D-Arginine + 2-Oxo acid <=> 5-Guanidino-2-oxopentanoate + D-Amino acid (R02924, EC 2.6.1.21). Catalysed by D-alanine transaminase: dat.
- L-Arginine <=> N(omega)-Hydroxyarginine. 2 L-Arginine + 2 Reduced flavodoxin + 2 Oxygen <=> 2 N(omega)-Hydroxyarginine + 2 Oxidized flavodoxin + 2 H2O (R11712, EC 1.14.14.47). Catalysed by nitric-oxide synthase, bacterial: nos.
- L-Citrulline <=> L-Arginine. 2 L-Arginine + 3 Reduced flavodoxin + 4 Oxygen <=> 2 L-Citrulline + 2 Nitric oxide + 3 Oxidized flavodoxin + 4 H2O (R11711, EC 1.14.14.47). Catalysed by nitric-oxide synthase, bacterial: nos.
- Indole <=> L-Tryptophan. L-Serine + Indole <=> L-Tryptophan + H2O (R00674, EC 4.2.1.20). Catalysed by tryptophan synthase alpha chain: trpA; tryptophan synthase beta chain: trpB.
- Pyridoxamine phosphate <=> Pyridoxamine. ATP + Pyridoxamine <=> ADP + Pyridoxamine phosphate (R02493, EC 2.7.1.35). Catalysed by pyridoxine kinase: SAI7S6_1004470.
- D-Gluconic acid <=> 6-Phospho-D-gluconate. ATP + D-Gluconic acid <=> ADP + 6-Phospho-D-gluconate (R01737, EC 2.7.1.12). Catalysed by gluconokinase: gntK (SAI7S6_1018630).
- O-Phospho-L-serine <=> L-Cysteine. O-Phospho-L-serine + Hydrogen sulfide <=> L-Cysteine + Orthophosphate (R07274, EC 2.5.1.47). Catalysed by cysteine synthase: cysK.
- Thiamine <=> 5-(2-Hydroxyethyl)-4-methylthiazole + 4-Amino-5-hydroxymethyl-2-methylpyrimidine. Thiamine + H2O <=> 4-Amino-5-hydroxymethyl-2-methylpyrimidine + 5-(2-Hydroxyethyl)-4-methylthiazole + H+ (R02133, EC 3.5.99.2). Catalysed by thiaminase (transcriptional activator TenA): SAI7S6_1015440.
- 4-Amino-5-aminomethyl-2-methylpyrimidine <=> 4-Amino-5-hydroxymethyl-2-methylpyrimidine. 4-Amino-5-aminomethyl-2-methylpyrimidine + H2O <=> 4-Amino-5-hydroxymethyl-2-methylpyrimidine + Ammonia (R09993, EC 3.5.99.2). Catalysed by thiaminase (transcriptional activator TenA): SAI7S6_1015440.
- Thymine <=> Thymidine. Thymidine + Orthophosphate <=> Thymine + 2-Deoxy-D-ribose 1-phosphate (R01570, EC 2.4.2.2). Catalysed by pyrimidine-nucleoside phosphorylase: pdp.
- Thymidine <=> dTMP. ATP + Thymidine <=> ADP + dTMP (R01567, EC 2.7.1.21). Catalysed by thymidine kinase: tdk (SAI7S6_1015620).
- 7,8-Diaminononanoate <=> 8-Amino-7-(carboxyamino)nonanoate. 7,8-Diaminononanoate + CO2 <=> 8-Amino-7-(carboxyamino)nonanoate (R12933, EC 6.3.3.3). Catalysed by dethiobiotin synthetase: bioD.
- 3-Hydroxypimeloyl-CoA <=> 3-Oxopimeloyl-CoA. 3-Hydroxypimeloyl-CoA + NAD+ <=> 3-Oxopimeloyl-CoA + NADH + H+ (R05305, EC 1.1.1.35). Catalysed by 3-hydroxyacyl-CoA dehydrogenase: SAI7S6_1001770.
- 3-Oxopimeloyl-CoA <=> Glutaryl-CoA. 3-Oxopimeloyl-CoA + CoA <=> Glutaryl-CoA + Acetyl-CoA (R05586, EC 2.3.1.16). Catalysed by acetyl-CoA acyltransferase: SAI7S6_1001760.
- Biotin <=> Biotinyl-5'-AMP. ATP + Biotin <=> Diphosphate + Biotinyl-5'-AMP (R01074, EC 6.3.4.15). Catalysed by BirA family transcriptional regulator, biotin operon repressor / biotin---[acetyl-CoA-carboxylase] ligase: SAI7S6_1010530.
- Biotinyl-5'-AMP <=> Holo-[carboxylase]. Biotinyl-5'-AMP + Apo-[carboxylase] <=> AMP + Holo-[carboxylase] (R05145, EC 6.3.4.15). Catalysed by BirA family transcriptional regulator, biotin operon repressor / biotin---[acetyl-CoA-carboxylase] ligase: SAI7S6_1010530.
- Urea <=> HCO3-. Urea + 2 H2O <=> HCO3- + 2 Ammonia (R13420, EC 3.5.1.5). Catalysed by urease subunit alpha: ureC (SAI7S6_1016900).
- Maltose <=> D-Glucose. Maltose + H2O <=> 2 D-Glucose (R00028, EC 3.2.1.20). Catalysed by alpha-glucosidase: SAI7S6_1010970.
- Tetrahydrobiopterin <=> 7,8-Dihydrobiopterin. Tetrahydrobiopterin + NADP+ <=> 7,8-Dihydrobiopterin + NADPH + H+ (R11765, EC 1.5.1.3). Catalysed by dihydrofolate reductase: folA.
- N-Acetylneuraminate <=> N-Acetyl-D-mannosamine. N-Acetylneuraminate <=> N-Acetyl-D-mannosamine + Pyruvate (R01811, EC 4.1.3.3). Catalysed by N-acetylneuraminate lyase: nanA (SAI7S6_1002410).
- Reduced FMN <=> FMN. Reduced FMN + NADP+ <=> FMN + NADPH + H+ (R05706, EC 1.5.1.38). Catalysed by FMN reductase: SAI7S6_1002600; FMN reductase (NADPH): SAI7S6_1002890.
- L-Ribulose 5-phosphate <=> L-Ribulose. ATP + L-Ribulose <=> ADP + L-Ribulose 5-phosphate (R02439, EC 2.7.1.16). Catalysed by L-ribulokinase: araB.
- Molybdoenzyme molybdenum cofactor <=> Guanylyl molybdenum cofactor. Molybdoenzyme molybdenum cofactor + GTP <=> Guanylyl molybdenum cofactor + Diphosphate (R11581, EC 2.7.7.77). Catalysed by molybdenum cofactor guanylyltransferase: mobA (SAI7S6_1016740).
- 5-Oxoproline <=> L-Glutamate. ATP + 5-Oxoproline + 2 H2O <=> ADP + Orthophosphate + L-Glutamate (R00251, EC 3.5.2.9). Catalysed by 5-oxoprolinase (ATP-hydrolysing) subunit A: SAI7S6_1011680.
- Propanoate <=> Propanoyl-CoA. ATP + Propanoate + CoA <=> AMP + Diphosphate + Propanoyl-CoA (R00925, EC 6.2.1.1). Catalysed by acetyl-CoA synthetase: acsA, SAI7S6_1019480.
- Propanoate <=> Propanoyl-CoA. Acetyl-CoA + Propanoate <=> Acetate + Propanoyl-CoA (R00928, EC 2.8.3.1). Catalysed by propionate CoA-transferase: SAI7S6_1001800.
- Propanoate <=> Propanoyl phosphate. ATP + Propanoate <=> ADP + Propanoyl phosphate (R01353, EC 2.7.2.1). Catalysed by acetate kinase: ackA.
- D-Tagatose 6-phosphate <=> D-Tagatose 1,6-bisphosphate. D-Tagatose 6-phosphate + ATP <=> D-Tagatose 1,6-bisphosphate + ADP (R03236, EC 2.7.1.11, 2.7.1.144). Catalysed by 6-phosphofructokinase 1: pfkA; tagatose 6-phosphate kinase: lacC (SAI7S6_1016330).
- D-Tagatose 1,6-bisphosphate <=> D-Glyceraldehyde 3-phosphate. D-Tagatose 1,6-bisphosphate <=> Glycerone phosphate + D-Glyceraldehyde 3-phosphate (R01069, EC 4.1.2.40). Catalysed by tagatose 1,6-diphosphate aldolase: lacD (SAI7S6_1016320).
- D-Tagatose 6-phosphate <=> D-Tagatose 1,6-bisphosphate. CTP + D-Tagatose 6-phosphate <=> CDP + D-Tagatose 1,6-bisphosphate (R03237, EC 2.7.1.11). Catalysed by 6-phosphofructokinase 1: pfkA.
- D-Tagatose 6-phosphate <=> D-Tagatose 1,6-bisphosphate. UTP + D-Tagatose 6-phosphate <=> UDP + D-Tagatose 1,6-bisphosphate (R03238, EC 2.7.1.11). Catalysed by 6-phosphofructokinase 1: pfkA.
- D-Tagatose 6-phosphate <=> D-Tagatose 1,6-bisphosphate. ITP + D-Tagatose 6-phosphate <=> IDP + D-Tagatose 1,6-bisphosphate (R03239, EC 2.7.1.11). Catalysed by 6-phosphofructokinase 1: pfkA.
- myo-Inositol 4-phosphate <=> myo-Inositol. myo-Inositol 4-phosphate + H2O <=> myo-Inositol + Orthophosphate (R01186, EC 3.1.3.25). Catalysed by myo-inositol-1(or 4)-monophosphatase: SAI7S6_1007890, SAI7S6_1017060.
- Glycerone <=> Glycerone phosphate. Phosphoenolpyruvate + Glycerone <=> Pyruvate + Glycerone phosphate (R01012, EC 2.7.1.121). Catalysed by phosphoenolpyruvate---glycerone phosphotransferase subunit DhaK: SAI7S6_1005030; phosphoenolpyruvate---glycerone phosphotransferase subunit DhaL: SAI7S6_1005040.
- 4-Aminobutyraldehyde <=> 4-Aminobutanoate. 4-Aminobutyraldehyde + NADP+ + H2O <=> 4-Aminobutanoate + NADPH + H+ (R01986, EC 1.2.1.3). Catalysed by aldehyde dehydrogenase (NAD+): SAI7S6_1001200, SAI7S6_1015640.
- 4-Aminobutyraldehyde <=> 4-Aminobutanoate. 4-Aminobutyraldehyde + NAD+ + H2O <=> 4-Aminobutanoate + NADH + H+ (R02549, EC 1.2.1.3). Catalysed by aldehyde dehydrogenase (NAD+): SAI7S6_1001200, SAI7S6_1015640.
